# Benzoate degradation - Alcaligenes faecalis JQ135
KEGG pathway afq00362
Organism: Alcaligenes faecalis JQ135 (Prokaryotes > Bacteria > Betaproteobacteria > Alcaligenes)
The steps and any description are KEGG's general ones. This genome's genes are matched to them by orthology.
Class: Metabolism > Xenobiotics biodegradation and metabolism

## Catechol ortho-cleavage, catechol => 3-oxoadipate (module M00568, complete in this genome)
1) Catechol => cis,cis-Muconate. Catechol + Oxygen <=> cis,cis-Muconate (R00817, EC 1.13.11.1). Catalysed by catechol 1,2-dioxygenase: catA (AFA_08250).
2) cis,cis-Muconate <=> (S)-5-Oxo-2,5-dihydrofuran-2-acetate (R06989, EC 5.5.1.1). Catalysed by muconate cycloisomerase: AFA_08245.
3) (S)-5-Oxo-2,5-dihydrofuran-2-acetate <=> 2-Oxo-2,3-dihydrofuran-5-acetate (R06990, EC 5.3.3.4). Catalysed by muconolactone D-isomerase: catC (AFA_08270).
4) 2-Oxo-2,3-dihydrofuran-5-acetate => 3-Oxoadipate. 2-Oxo-2,3-dihydrofuran-5-acetate + H2O <=> 3-Oxoadipate (R02991, EC 3.1.1.24). Catalysed by 3-oxoadipate enol-lactonase: pcaD (AFA_08265), AFA_10370.

## Benzene degradation, benzene => catechol (module M00548, complete in this genome)
1) Benzene => Phenol. Benzene + Oxygen + NADH + H+ <=> Phenol + NAD+ + H2O (R10042, EC 1.14.13.244). Catalysed by phenol/toluene 2-monooxygenase (NADH) P3/A3: AFA_08530; phenol/toluene 2-monooxygenase (NADH) P1/A1: AFA_08520; phenol/toluene 2-monooxygenase (NADH) P2/A2: AFA_08525; phenol/toluene 2-monooxygenase (NADH) P4/A4: AFA_08535; phenol/toluene 2-monooxygenase (NADH) P5/A5: AFA_08540; phenol/toluene 2-monooxygenase (NADH) P0/A0: AFA_08515.
2) Phenol => Catechol. Phenol + Oxygen + NADH + H+ <=> Catechol + NAD+ + H2O (R10043, EC 1.14.13.244). Catalysed by phenol/toluene 2-monooxygenase (NADH) P3/A3: AFA_08530; phenol/toluene 2-monooxygenase (NADH) P1/A1: AFA_08520; phenol/toluene 2-monooxygenase (NADH) P2/A2: AFA_08525; phenol/toluene 2-monooxygenase (NADH) P4/A4: AFA_08535; phenol/toluene 2-monooxygenase (NADH) P5/A5: AFA_08540; phenol/toluene 2-monooxygenase (NADH) P0/A0: AFA_08515.

## Further reactions
  Cyclohexane-1-carboxylate => trans-4-Hydroxycyclohexanecarboxylate. Cyclohexane-1-carboxylate + 2 Reduced ferredoxin + Oxygen + 2 H+ <=> trans-4-Hydroxycyclohexanecarboxylate + 2 Oxidized ferredoxin + H2O (R13327, EC 1.14.15.40). Catalysed by 3-phenylpropionate/trans-cinnamate dioxygenase ferredoxin reductase component: AFA_13935, picB2 (AFA_15115).
  Catechol => 2-Hydroxymuconate semialdehyde. Catechol + Oxygen <=> 2-Hydroxymuconate semialdehyde (R00816, EC 1.13.11.2). Catalysed by catechol 2,3-dioxygenase: AFA_09255.
  2-Hydroxy-2,4-pentadienoate => 4-Hydroxy-2-oxopentanoate. 2-Hydroxy-2,4-pentadienoate + H2O <=> 4-Hydroxy-2-oxopentanoate (R02601, EC 4.2.1.80). Catalysed by 2-keto-4-pentenoate hydratase: AFA_01615, AFA_13950.
  4-Hydroxy-2-oxopentanoate => Acetaldehyde + Pyruvate. Acetaldehyde + Pyruvate <=> 4-Hydroxy-2-oxopentanoate (R00750, EC 4.1.3.39). Catalysed by 4-hydroxy 2-oxovalerate aldolase: dmpG (AFA_13960).
  Acetaldehyde <=> Acetyl-CoA. Acetaldehyde + CoA + NAD+ <=> Acetyl-CoA + NADH + H+ (R00228, EC 1.2.1.10). Catalysed by acetaldehyde dehydrogenase: AFA_13955.
  2-Hydroxymuconate <=> gamma-Oxalocrotonate (R03966, EC 5.3.2.6). Catalysed by 4-oxalocrotonate tautomerase: AFA_02685.
  3-Oxoadipate => 3-Oxoadipyl-CoA. Succinyl-CoA + 3-Oxoadipate <=> Succinate + 3-Oxoadipyl-CoA (R02990, EC 2.8.3.6). Catalysed by 3-oxoadipate CoA-transferase, alpha subunit: AFA_08255; 3-oxoadipate CoA-transferase, beta subunit: AFA_08260.
  3-Oxoadipyl-CoA => Succinyl-CoA + Acetyl-CoA. Succinyl-CoA + Acetyl-CoA <=> CoA + 3-Oxoadipyl-CoA (R00829, EC 2.3.1.16, 2.3.1.174). Catalysed by acetyl-CoA acyltransferase: AFA_17080; 3-oxoadipyl-CoA thiolase: pcaF (AFA_07400).
  3,4-Dihydroxybenzoate => 4-Carboxy-2-hydroxymuconate semialdehyde. 3,4-Dihydroxybenzoate + Oxygen <=> 4-Carboxy-2-hydroxymuconate semialdehyde (R01632, EC 1.13.11.8). Catalysed by protocatechuate 4,5-dioxygenase, alpha chain: ligA (AFA_05520); protocatechuate 4,5-dioxygenase, beta chain: AFA_05515.
  Parapyruvate => Pyruvate. Parapyruvate <=> 2 Pyruvate (R00008, EC 4.1.3.17). Catalysed by 4-hydroxy-4-methyl-2-oxoglutarate aldolase: ligK (AFA_05530).
  4-Hydroxybenzoate <=> 3,4-Dihydroxybenzoate. 4-Hydroxybenzoate + Oxygen + NADPH + H+ <=> 3,4-Dihydroxybenzoate + NADP+ + H2O (R01298, EC 1.14.13.2). Catalysed by p-hydroxybenzoate 3-monooxygenase: pobA (AFA_05580).
  4-Hydroxybenzoyl-CoA => 4-Hydroxybenzoate. 4-Hydroxybenzoyl-CoA + H2O <=> 4-Hydroxybenzoate + CoA (R01301, EC 3.1.2.23). Catalysed by 4-hydroxybenzoyl-CoA thioesterase: AFA_00265.
  3-Hydroxypimeloyl-CoA => 3-Oxopimeloyl-CoA. 3-Hydroxypimeloyl-CoA + NAD+ <=> 3-Oxopimeloyl-CoA + NADH + H+ (R05305, EC 1.1.1.35). Catalysed by 3-hydroxyacyl-CoA dehydrogenase / enoyl-CoA hydratase / 3-hydroxybutyryl-CoA epimerase: AFA_18165; 3-hydroxyacyl-CoA dehydrogenase: AFA_17085.
  3-Oxopimeloyl-CoA => Glutaryl-CoA. 3-Oxopimeloyl-CoA + CoA <=> Glutaryl-CoA + Acetyl-CoA (R05586, EC 2.3.1.16). Catalysed by acetyl-CoA acyltransferase: AFA_17080.
  Glutaryl-CoA => Crotonoyl-CoA. Glutaryl-CoA + Electron-transferring flavoprotein <=> Crotonoyl-CoA + Reduced electron-transferring flavoprotein + CO2 (R02488, EC 1.3.8.6). Catalysed by glutaryl-CoA dehydrogenase: AFA_03465.
  Crotonoyl-CoA => (S)-3-Hydroxybutanoyl-CoA. (S)-3-Hydroxybutanoyl-CoA <=> Crotonoyl-CoA + H2O (R03026, EC 4.2.1.17). Catalysed by enoyl-CoA hydratase: AFA_16650; 3-hydroxyacyl-CoA dehydrogenase / enoyl-CoA hydratase / 3-hydroxybutyryl-CoA epimerase: AFA_18165.
  (S)-3-Hydroxybutanoyl-CoA => Acetoacetyl-CoA. (S)-3-Hydroxybutanoyl-CoA + NADP+ <=> Acetoacetyl-CoA + NADPH + H+ (R01976, EC 1.1.1.157). Catalysed by 3-hydroxybutyryl-CoA dehydrogenase: AFA_01510, AFA_01790.
  Acetoacetyl-CoA => Acetyl-CoA. 2 Acetyl-CoA <=> CoA + Acetoacetyl-CoA (R00238, EC 2.3.1.16, 2.3.1.9). Catalysed by acetyl-CoA C-acetyltransferase: AFA_00680, AFA_10445, AFA_10450, AFA_14015, AFA_18160; acetyl-CoA acyltransferase: AFA_17080.
  2,3-Dihydroxybenzoate => Catechol. 2,3-Dihydroxybenzoate <=> Catechol + CO2 (R00821, EC 4.1.1.46). Catalysed by 2,3-dihydroxybenzoate decarboxylase: picC (AFA_15145).
  2-Hydroxy-2-hydropyrone-4,6-dicarboxylate => 2-Pyrone-4,6-dicarboxylate. 2-Hydroxy-2-hydropyrone-4,6-dicarboxylate + NAD+ <=> 2-Pyrone-4,6-dicarboxylate + NADH + H+ (R04278, EC 1.1.1.312). Catalysed by 2-hydroxy-4-carboxymuconate semialdehyde hemiacetal dehydrogenase: AFA_05510.
  2-Pyrone-4,6-dicarboxylate => (1E)-4-Oxobut-1-ene-1,2,4-tricarboxylate. 2-Pyrone-4,6-dicarboxylate + H2O <=> (1E)-4-Oxobut-1-ene-1,2,4-tricarboxylate (R04277, EC 3.1.1.57). Catalysed by 2-pyrone-4,6-dicarboxylate lactonase: AFA_05525.
  (1E)-4-Oxobut-1-ene-1,2,4-tricarboxylate => 4-Carboxy-4-hydroxy-2-oxoadipate. 4-Carboxy-4-hydroxy-2-oxoadipate <=> (1E)-4-Oxobut-1-ene-1,2,4-tricarboxylate + H2O (R04478, EC 4.2.1.83). Catalysed by 4-oxalmesaconate hydratase: AFA_05535.
  4-Carboxy-4-hydroxy-2-oxoadipate <=> Oxaloacetate + Pyruvate (R00350, EC 4.1.3.17). Catalysed by 4-hydroxy-4-methyl-2-oxoglutarate aldolase: ligK.
  (1E)-4-Oxobut-1-ene-1,2,4-tricarboxylate <=> (1E,3E)-4-Hydroxybuta-1,3-diene-1,2,4-tricarboxylate (R07839, EC 5.3.2.8). Catalysed by 4-oxalomesaconate tautomerase: AFA_05545.
  2-Hydroxy-2-hydropyrone-4,6-dicarboxylate => 2-Pyrone-4,6-dicarboxylate. 2-Hydroxy-2-hydropyrone-4,6-dicarboxylate + NADP+ <=> 2-Pyrone-4,6-dicarboxylate + NADPH + H+ (R04279, EC 1.1.1.312). Catalysed by 2-hydroxy-4-carboxymuconate semialdehyde hemiacetal dehydrogenase: AFA_05510.
  3-Sulfocatechol => 2-Hydroxymuconate. 3-Sulfocatechol + Oxygen + H2O <=> 2-Hydroxymuconate + Sulfite (R07795, EC 1.13.11.2). Catalysed by catechol 2,3-dioxygenase: AFA_09255.
  Benzoate => (1R,6S)-1,6-Dihydroxycyclohexa-2,4-diene-1-carboxylate. Benzoate + NADH + H+ + Oxygen <=> (1R,6S)-1,6-Dihydroxycyclohexa-2,4-diene-1-carboxylate + NAD+ (R05621, EC 1.14.12.10). Catalysed by benzoate/toluate 1,2-dioxygenase subunit alpha: AFA_08560; benzoate/toluate 1,2-dioxygenase subunit beta: AFA_06540, benB (AFA_08565); benzoate/toluate 1,2-dioxygenase reductase component: AFA_08570.
  (1R,6S)-1,6-Dihydroxycyclohexa-2,4-diene-1-carboxylate => Catechol. (1R,6S)-1,6-Dihydroxycyclohexa-2,4-diene-1-carboxylate + NAD+ <=> Catechol + NADH + CO2 + H+ (R00813, EC 1.3.1.25). Catalysed by dihydroxycyclohexadiene carboxylate dehydrogenase: benD (AFA_08575).
  Benzoate => (1R,6S)-1,6-Dihydroxycyclohexa-2,4-diene-1-carboxylate. Benzoate + NADPH + H+ + Oxygen <=> (1R,6S)-1,6-Dihydroxycyclohexa-2,4-diene-1-carboxylate + NADP+ (R05622, EC 1.14.12.10). Catalysed by benzoate/toluate 1,2-dioxygenase subunit alpha: AFA_08560; benzoate/toluate 1,2-dioxygenase subunit beta: AFA_06540, benB; benzoate/toluate 1,2-dioxygenase reductase component: AFA_08570.

## Modules complete in this genome
  Benzene degradation, benzene => catechol (M00548)
  Benzoate degradation, benzoate => catechol / methylbenzoate => methylcatechol (M00551)
  Catechol ortho-cleavage, catechol => 3-oxoadipate (M00568)
